A KEGG organism pathway
Organism: Cohnella candida (Prokaryotes > Bacteria > Bacilli > Cohnella)
Projected from a reference pathway through KEGG orthologs, so not all of it need apply to this organism.

[Reaction sequence 1 (genes listed for only part of it)]
(1) Catechol => 2-Hydroxymuconate semialdehyde. Reaction R00816. No gene is listed for this step.
(2) 2-Hydroxymuconate semialdehyde => 2-Hydroxymuconate. 2-Hydroxymuconate semialdehyde + NAD+ + H2O <=> 2-Hydroxymuconate + NADH + H+ (R02762, EC 1.2.1.85). Catalysed by aminomuconate-semialdehyde/2-hydroxymuconate-6-semialdehyde dehydrogenase: EAV92_02590.
(3) 2-Hydroxymuconate <=> gamma-Oxalocrotonate (R03966, EC 5.3.2.6). Catalysed by 4-oxalocrotonate tautomerase: EAV92_02615.
(4) gamma-Oxalocrotonate => 2-Hydroxy-2,4-pentadienoate. gamma-Oxalocrotonate <=> 2-Hydroxy-2,4-pentadienoate + CO2 (R02602, EC 4.1.1.77). Catalysed by 2-oxo-3-hexenedioate decarboxylase: EAV92_02610.
(5) 2-Hydroxy-2,4-pentadienoate => 4-Hydroxy-2-oxopentanoate. 2-Hydroxy-2,4-pentadienoate + H2O <=> 4-Hydroxy-2-oxopentanoate (R02601, EC 4.2.1.80). Catalysed by 2-keto-4-pentenoate hydratase: EAV92_02595.
(6) 4-Hydroxy-2-oxopentanoate => Pyruvate + Acetaldehyde. Acetaldehyde + Pyruvate <=> 4-Hydroxy-2-oxopentanoate (R00750, EC 4.1.3.39). Catalysed by 4-hydroxy 2-oxovalerate aldolase: EAV92_14120.
(7) Acetaldehyde => Acetyl-CoA. Acetaldehyde + CoA + NAD+ <=> Acetyl-CoA + NADH + H+ (R00228, EC 1.2.1.10). Catalysed by acetaldehyde dehydrogenase / alcohol dehydrogenase: EAV92_06855; acetaldehyde dehydrogenase: EAV92_02600.
(8) New starting compound: 4-Methylcatechol => 2-Hydroxy-5-methyl-cis,cis-muconic semialdehyde. Reaction R05295. No gene is listed for this step.
(9) 2-Hydroxy-5-methyl-cis,cis-muconic semialdehyde => 2-Hydroxy-5-methyl-cis,cis-muconate. 2-Hydroxy-5-methyl-cis,cis-muconic semialdehyde + NAD+ + H2O <=> 2-Hydroxy-5-methyl-cis,cis-muconate + NADH + H+ (R05353, EC 1.2.1.85). Catalysed by aminomuconate-semialdehyde/2-hydroxymuconate-6-semialdehyde dehydrogenase: EAV92_02590.
(10) 2-Hydroxy-5-methyl-cis,cis-muconate <=> 2-Oxo-5-methyl-cis-muconate (R05389, EC 5.3.2.6). Catalysed by 4-oxalocrotonate tautomerase: EAV92_02615.
(11) 2-Oxo-5-methyl-cis-muconate => 2-Hydroxy-cis-hex-2,4-dienoate. 2-Oxo-5-methyl-cis-muconate <=> 2-Hydroxy-cis-hex-2,4-dienoate + CO2 (R05374, EC 4.1.1.77). Catalysed by 2-oxo-3-hexenedioate decarboxylase: EAV92_02610.
(12) 2-Hydroxy-cis-hex-2,4-dienoate => 4-Hydroxy-2-oxohexanoic acid. Reaction R05864. No gene is listed for this step.
(13) 4-Hydroxy-2-oxohexanoic acid => Pyruvate + Propanal. Reaction R05298. No gene is listed for this step.
(14) Propanal => Propanoyl-CoA. Reaction R09097. No gene is listed for this step.

[Further reactions]
* 3,4-Dihydroxyphenylacetate => 2-Hydroxy-5-carboxymethylmuconate semialdehyde. 3,4-Dihydroxyphenylacetate + Oxygen <=> 2-Hydroxy-5-carboxymethylmuconate semialdehyde (R03303, EC 1.13.11.15). Catalysed by 3,4-dihydroxyphenylacetate 2,3-dioxygenase: EAV92_02585.
* 2-Carboxy-2,5-dihydro-5-oxofuran-2-acetate => 2-Oxo-2,3-dihydrofuran-5-acetate. 2-Carboxy-2,5-dihydro-5-oxofuran-2-acetate <=> 2-Oxo-2,3-dihydrofuran-5-acetate + CO2 (R03470, EC 4.1.1.44). Catalysed by 4-carboxymuconolactone decarboxylase: EAV92_10970, EAV92_12980.
* 4-Hydroxybenzoate => 3,4-Dihydroxybenzoate. 4-Hydroxybenzoate + Oxygen + NADPH + H+ <=> 3,4-Dihydroxybenzoate + NADP+ + H2O (R01298, EC 1.14.13.2). Catalysed by p-hydroxybenzoate 3-monooxygenase: pobA (EAV92_02625).
* Phenol => 4-Hydroxybenzoate. 4-Hydroxybenzoate <=> Phenol + CO2 (R01238, EC 4.1.1.61). Catalysed by flavin prenyltransferase: EAV92_09170.
* 1-Hydroxymethylnaphthalene => 1-Naphthaldehyde. 1-Hydroxymethylnaphthalene + NAD+ <=> 1-Naphthaldehyde + NADH + H+ (R06917, EC 1.1.1.1). Catalysed by S-(hydroxymethyl)glutathione dehydrogenase / alcohol dehydrogenase: EAV92_06490; acetaldehyde dehydrogenase / alcohol dehydrogenase: EAV92_06855.
* (2-Naphthyl)methanol => 2-Naphthaldehyde. (2-Naphthyl)methanol + NAD+ <=> 2-Naphthaldehyde + NADH + H+ (R06927, EC 1.1.1.1). Catalysed by S-(hydroxymethyl)glutathione dehydrogenase / alcohol dehydrogenase: EAV92_06490; acetaldehyde dehydrogenase / alcohol dehydrogenase: EAV92_06855.

The pathway described above: Degradation of aromatic compounds - Cohnella candida
KEGG pathway coh01220
Class: Pathway map
